Membrane Lipid Metabolism in an organism or community that the file does not name
Subsystem of iMK_draft06 (jdtibochab/sensitivityAnalysis), a genome-scale metabolic model of an organism or community that the file does not name. It holds 37 reactions and 25 genes.
The model file names no subsystems; reactions are grouped by the subsystem or pathway that their identifiers have in BiGG, VMH, KEGG or MetaCyc, so a group may be only a fragment of its pathway.

reaction | equation | compartment | EC | gene rule | PMID
ACOAD1f: Acyl-CoA dehydrogenase (butanoyl-CoA) | FAD + Butanoyl-CoA ⇌ Crotonoyl-CoA + FADH2 | cytosol | 1.3.3.6, 1.3.8.1, 1.3.8.7 | CylT004946-RA or CylT005381-RA or CylT007523-RA or CylT007659-RA or CylT013138-RA or CylT013192-RA | -
ACOAD2f: Acyl-CoA dehydrogenase (hexanoyl-CoA) | FAD + Hexanoyl-CoA (n-C6:0CoA) ⇌ FADH2 + Trans-Hex-2-enoyl-CoA | cytosol | 1.3.99.3 | CylT004946-RA or CylT005381-RA or CylT007523-RA or CylT007659-RA or CylT013138-RA or CylT013192-RA | -
ECOAH2: 3-hydroxyacyl-CoA dehydratase (3-hydroxyhexanoyl-CoA) | (S)-3-Hydroxyhexanoyl-CoA ⇌ H2O + Trans-Hex-2-enoyl-CoA | cytosol | 4.2.1.17, 4.2.1.74 | CylT007175-RA or CylT010979-RA or CylT013616-RA or CylT013788-RA or CylT019833-RA or CylT030153-RA | -
ACOAD3f: Acyl-CoA dehydrogenase (octanoyl-CoA) | FAD + Octanoyl-CoA (n-C8:0CoA) ⇌ FADH2 + Trans-Oct-2-enoyl-CoA | cytosol | 1.3.3.6, 1.3.8.7, 1.3.8.8 | CylT004946-RA or CylT005381-RA or CylT007523-RA or CylT007659-RA or CylT013138-RA or CylT013192-RA | -
ECOAH3: 3-hydroxyacyl-CoA dehydratase (3-hydroxyoctanoyl-CoA) | (S)-3-Hydroxyoctanoyl-CoA ⇌ H2O + Trans-Oct-2-enoyl-CoA | cytosol | 4.2.1.17, 4.2.1.74 | CylT007175-RA or CylT010979-RA or CylT013616-RA or CylT013788-RA or CylT019833-RA or CylT030153-RA | -
ACOAD4f: Acyl-CoA dehydrogenase (decanoyl-CoA) | FAD + Decanoyl-CoA (n-C10:0CoA) ⇌ FADH2 + Trans-Dec-2-enoyl-CoA | cytosol | 1.3.99.3 | CylT004946-RA or CylT005381-RA or CylT007523-RA or CylT007659-RA or CylT013138-RA or CylT013192-RA | -
ECOAH4: 3-hydroxyacyl-CoA dehydratase (3-hydroxydecanoyl-CoA) | (S)-3-Hydroxydecanoyl-CoA ⇌ H2O + Trans-Dec-2-enoyl-CoA | cytosol | 4.2.1.17, 4.2.1.74 | CylT007175-RA or CylT010979-RA or CylT013616-RA or CylT013788-RA or CylT019833-RA or CylT030153-RA | -
ACOAD5f: Acyl-CoA dehydrogenase (dodecanoyl-CoA) | FAD + Dodecanoyl-CoA (n-C12:0CoA) ⇌ FADH2 + Trans-Dodec-2-enoyl-CoA | cytosol | 1.3.3.6, 1.3.8.7, 1.3.8.8 | CylT004946-RA or CylT005381-RA or CylT007523-RA or CylT007659-RA or CylT013138-RA or CylT013192-RA | -
ECOAH5: 3-hydroxyacyl-CoA dehydratase (3-hydroxydodecanoyl-CoA) | (S)-3-Hydroxydodecanoyl-CoA ⇌ H2O + Trans-Dodec-2-enoyl-CoA | cytosol | 4.2.1.17, 4.2.1.74 | CylT007175-RA or CylT010979-RA or CylT013616-RA or CylT013788-RA or CylT019833-RA or CylT030153-RA | -
ACOAD6f: Acyl-CoA dehydrogenase (tetradecanoyl-CoA) | FAD + Tetradecanoyl-CoA (n-C14:0CoA) ⇌ FADH2 + Trans-Tetradec-2-enoyl-CoA | cytosol | 1.3.3.6, 1.3.8.7, 1.3.8.8 | CylT004946-RA or CylT005381-RA or CylT007523-RA or CylT007659-RA or CylT013138-RA or CylT013192-RA | -
ECOAH6: 3-hydroxyacyl-CoA dehydratase (3-hydroxytetradecanoyl-CoA) | (S)-3-Hydroxytetradecanoyl-CoA ⇌ H2O + Trans-Tetradec-2-enoyl-CoA | cytosol | 4.2.1.17, 4.2.1.74 | CylT007175-RA or CylT010979-RA or CylT013616-RA or CylT013788-RA or CylT019833-RA or CylT030153-RA | -
ACOAD7f: Acyl-CoA dehydrogenase (hexadecanoyl-CoA) | FAD + Palmitoyl-CoA (n-C16:0CoA) ⇌ FADH2 + Trans-Hexadec-2-enoyl-CoA | cytosol | 1.3.3.6, 1.3.8.7, 1.3.8.8 | CylT004946-RA or CylT005381-RA or CylT007523-RA or CylT007659-RA or CylT013138-RA or CylT013192-RA | -
ECOAH7: 3-hydroxyacyl-CoA dehydratase (3-hydroxyhexadecanoyl-CoA) | (S)-3-Hydroxyhexadecanoyl-CoA ⇌ H2O + Trans-Hexadec-2-enoyl-CoA | cytosol | 4.2.1.17, 4.2.1.74 | CylT007175-RA or CylT010979-RA or CylT013616-RA or CylT013788-RA or CylT019833-RA or CylT030153-RA | -
HACD1: 3-hydroxyacyl-CoA dehydrogenase (acetoacetyl-CoA) | H+ + NADH + Acetoacetyl-CoA ⇌ NAD+ + (S)-3-Hydroxybutanoyl-CoA | cytosol | 1.1.1.35 | CylT001314-RA | -
KAT1: 3-ketoacyl-CoA thiolase | CoA + Acetoacetyl-CoA → 2 Acetyl-CoA | cytosol | 2.3.1.9 | CylT004896-RA or CylT007141-RA or CylT007153-RA or CylT007182-RA or CylT007773-RA or CylT007838-RA or CylT011350-RA or CylT013375-RA or CylT013488-RA | -
ACACT2r: Acetyl-CoA C-acyltransferase (butanoyl-CoA) (r) | Acetyl-CoA + Butanoyl-CoA ⇌ CoA + 3-Oxohexanoyl-CoA | cytosol | 2.3.1.16, 2.3.1.9 | CylT004896-RA or CylT007141-RA or CylT007153-RA or CylT007182-RA or CylT007773-RA or CylT007838-RA or CylT011350-RA or CylT013375-RA or CylT013488-RA | -
HACD2: 3-hydroxyacyl-CoA dehydrogenase (3-oxohexanoyl-CoA) | H+ + NADH + 3-Oxohexanoyl-CoA ⇌ NAD+ + (S)-3-Hydroxyhexanoyl-CoA | cytosol | 1.1.1.211, 1.1.1.35 | CylT001314-RA | -
HACD2i: 3-hydroxyacyl-CoA dehydrogenase (3-oxohexanoyl-CoA) | NAD+ + (S)-3-Hydroxyhexanoyl-CoA → H+ + NADH + 3-Oxohexanoyl-CoA | cytosol | 1.1.1.211, 1.1.1.35 | CylT001314-RA | -
ACACT3r: Acetyl-CoA C-acyltransferase (hexanoyl-CoA) (r) | Acetyl-CoA + Hexanoyl-CoA (n-C6:0CoA) ⇌ CoA + 3-Oxooctanoyl-CoA | cytosol | 2.3.1.9 | CylT004896-RA or CylT007141-RA or CylT007153-RA or CylT007182-RA or CylT007773-RA or CylT007838-RA or CylT011350-RA or CylT013375-RA or CylT013488-RA | -
HACD3: 3-hydroxyacyl-CoA dehydrogenase (3-oxooctanoyl-CoA) | H+ + NADH + 3-Oxooctanoyl-CoA ⇌ NAD+ + (S)-3-Hydroxyoctanoyl-CoA | cytosol | 1.1.1.211, 1.1.1.35 | CylT001314-RA | -
ACACT5r: Acetyl-CoA C-acyltransferase (decanoyl-CoA) (r) | Acetyl-CoA + Decanoyl-CoA (n-C10:0CoA) ⇌ CoA + 3-Oxododecanoyl-CoA | cytosol | 2.3.1.9 | CylT004896-RA or CylT007141-RA or CylT007153-RA or CylT007182-RA or CylT007773-RA or CylT007838-RA or CylT011350-RA or CylT013375-RA or CylT013488-RA | -
HACD5: 3-hydroxyacyl-CoA dehydrogenase (3-oxododecanoyl-CoA) | H+ + NADH + 3-Oxododecanoyl-CoA ⇌ NAD+ + (S)-3-Hydroxydodecanoyl-CoA | cytosol | 1.1.1.211, 1.1.1.35 | CylT001314-RA | -
HACD5i: 3-hydroxyacyl-CoA dehydrogenase (3-oxododecanoyl-CoA) | NAD+ + (S)-3-Hydroxydodecanoyl-CoA → H+ + NADH + 3-Oxododecanoyl-CoA | cytosol | 1.1.1.211, 1.1.1.35 | CylT001314-RA | -
ACACT6r: Acetyl-CoA C-acyltransferase (dodecanoyl-CoA) (r) | Acetyl-CoA + Dodecanoyl-CoA (n-C12:0CoA) ⇌ CoA + 3-Oxotetradecanoyl-CoA | cytosol | 2.3.1.16, 2.3.1.9 | CylT004896-RA or CylT007141-RA or CylT007153-RA or CylT007182-RA or CylT007773-RA or CylT007838-RA or CylT011350-RA or CylT013375-RA or CylT013488-RA | -
HACD6: 3-hydroxyacyl-CoA dehydrogenase (3-oxotetradecanoyl-CoA) | H+ + NADH + 3-Oxotetradecanoyl-CoA ⇌ NAD+ + (S)-3-Hydroxytetradecanoyl-CoA | cytosol | 1.1.1.211, 1.1.1.35 | CylT001314-RA | -
HACD6i: 3-hydroxyacyl-CoA dehydrogenase (3-oxotetradecanoyl-CoA) | NAD+ + (S)-3-Hydroxytetradecanoyl-CoA → H+ + NADH + 3-Oxotetradecanoyl-CoA | cytosol | 1.1.1.211, 1.1.1.35 | CylT001314-RA | -
ACACT7r: Acetyl-CoA C-acyltransferase (tetradecanoyl-CoA) (r) | Acetyl-CoA + Tetradecanoyl-CoA (n-C14:0CoA) ⇌ CoA + 3-Oxohexadecanoyl-CoA | cytosol | 2.3.1.155, 2.3.1.16, 2.3.1.9 | CylT004896-RA or CylT007141-RA or CylT007153-RA or CylT007182-RA or CylT007773-RA or CylT007838-RA or CylT011350-RA or CylT013375-RA or CylT013488-RA | -
HACD7: 3-hydroxyacyl-CoA dehydrogenase (3-oxohexadecanoyl-CoA) | H+ + NADH + 3-Oxohexadecanoyl-CoA ⇌ NAD+ + (S)-3-Hydroxyhexadecanoyl-CoA | cytosol | 1.1.1.211, 1.1.1.35 | CylT001314-RA | -
HACD7i: 3-hydroxyacyl-CoA dehydrogenase (3-oxohexadecanoyl-CoA) | NAD+ + (S)-3-Hydroxyhexadecanoyl-CoA → H+ + NADH + 3-Oxohexadecanoyl-CoA | cytosol | 1.1.1.211, 1.1.1.35 | CylT001314-RA | -
ACOATA: Acetyl-CoA ACP transacylase | Acetyl-CoA + Acyl carrier protein ⇌ CoA + Acetyl-ACP | cytosol | 2.3.1.-, 2.3.1.179, 2.3.1.180 | CylT008757-RA | -
KAS14: Beta-ketoacyl-ACP synthase | H+ + Acetyl-ACP + Malonyl-[acyl-carrier protein] → CO2 + Acetoacetyl-ACP + Acyl carrier protein | cytosol | 2.3.1.-, 2.3.1.179, 2.3.1.180 | CylT008757-RA | -
KAS15: Beta-ketoacyl-ACP synthase (2) | Acetyl-CoA + H+ + Malonyl-[acyl-carrier protein] → CO2 + CoA + Acetoacetyl-ACP | cytosol | 2.3.1.180 | CylT008757-RA | -
PSD_EC: Phosphatidylserine decarboxylase (Ecoli) | H+ + 0.02 Phosphatidylserine (Ecoli) → CO2 + 0.02 Phosphatidylethanolamine (ecoli) | cytosol | 4.1.1.65 | CylT003195-RA or CylT004299-RA | -
HACD4: 3-hydroxyacyl-CoA dehydrogenase (3-oxodecanoyl-CoA) | H+ + NADH + 3-Oxodecanoyl-CoA ⇌ NAD+ + (S)-3-Hydroxydecanoyl-CoA | cytosol | 1.1.1.211, 1.1.1.35 | CylT001314-RA | -
HACD4i: 3-hydroxyacyl-CoA dehydrogenase (3-oxodecanoyl-CoA) | NAD+ + (S)-3-Hydroxydecanoyl-CoA → H+ + NADH + 3-Oxodecanoyl-CoA | cytosol | 1.1.1.211, 1.1.1.35 | CylT001314-RA | -
HACD8: 3-hydroxyacyl-CoA dehydrogenase (3-oxooctadecanoyl-CoA), peroxisomal | H+ + NADH + 3-Oxooctadecanoyl-CoA ⇌ NAD+ + (S)-3-Hydroxyoctadecanoyl-CoA | cytosol | 1.1.1.35 | CylT001314-RA | -
HACD8i: 3-hydroxyacyl-CoA dehydrogenase (3-oxooctadecanoyl-CoA) | NAD+ + (S)-3-Hydroxyoctadecanoyl-CoA → H+ + NADH + 3-Oxooctadecanoyl-CoA | cytosol | 1.1.1.35 | CylT001314-RA | -

Genes: CylT004896-RA, CylT007141-RA, CylT007153-RA, CylT007182-RA, CylT007773-RA, CylT007838-RA, CylT011350-RA, CylT013375-RA, CylT013488-RA, CylT004946-RA, CylT005381-RA, CylT007523-RA, CylT007659-RA, CylT013138-RA, CylT013192-RA, CylT008757-RA, CylT007175-RA, CylT010979-RA, CylT013616-RA, CylT013788-RA, CylT019833-RA, CylT030153-RA, CylT001314-RA, CylT003195-RA, CylT004299-RA